Fatty acid oxidation in Clostridium perfringens F262
Subsystem of AGORA2 Clostridium perfringens F262, a genome-scale metabolic model of Clostridium perfringens F262, version 2.01. It holds 22 reactions and 12 genes.

reaction | equation | compartment | EC | gene rule | PMID
ACACT2r: acetyl-CoA C-acyltransferase (butanoyl-CoA) (r) | Acetyl-CoA + Butanoyl-CoA <=> 3-Oxohexanoyl-CoA + CoA | cytosol | 2.3.1.16 | HA1_RS12410 or (HA1_RS12410 or I6G60_RS04325 [WP_003457425.1]) | -
ACACT3r: acetyl-CoA C-acyltransferase (hexanoyl-CoA) (r) | Acetyl-CoA + Hexanoyl-CoA (n-C6:0CoA) <=> 3-Oxooctanoyl-CoA + CoA | cytosol | 2.3.1.16 | HA1_RS12410 | -
ACACT4r: acetyl-CoA C-acyltransferase (octanoyl-CoA) (r) | Acetyl-CoA + Octanoyl-CoA (n-C8:0CoA) <=> 3-Oxodecanoyl-CoA + CoA | cytosol | 2.3.1.16 | HA1_RS12410 | -
ACACT5r: acetyl-CoA C-acyltransferase (decanoyl-CoA) (r) | Acetyl-CoA + Decanoyl-CoA (n-C10:0CoA) <=> 3-Oxododecanoyl-CoA + CoA | cytosol | 2.3.1.16 | HA1_RS12410 | -
ACACT6r: acetyl-CoA C-acyltransferase (dodecanoyl-CoA) (r) | Acetyl-CoA + Dodecanoyl-CoA (n-C12:0CoA) <=> 3-Oxotetradecanoyl-CoA + CoA | cytosol | 2.3.1.16 | HA1_RS12410 | -
ACACT7r: acetyl-CoA C-acyltransferase (tetradecanoyl-CoA) (r) | Acetyl-CoA + Tetradecanoyl-CoA (n-C14:0CoA) <=> 3-oxopalmitoyl-CoA(4-) + CoA | cytosol | 2.3.1.16 | HA1_RS12410 | -
ACAH: O-Acylcarnitine acylhydrolase | H2O + O-Acylcarnitine <=> R total + L-Carnitine + H+ | cytosol | - | WP_003474800.1 | -
ACOATA: Acetyl Coenzyme A Acp Transacylase | acyl carrier protein + Acetyl-CoA <=> Acetyl-ACP + CoA | cytosol | 2.3.1.38 | HA1_RS06740 and HA1_RS06755 | -
FACOAE160: fatty-acid-CoA thioesterase (hexadecanoate) | H2O + Palmitoyl-CoA (n-C16:0CoA) => CoA + H+ + Hexadecanoate (n-C16:0) | cytosol | 3.1.2.2, 3.1.2.22 | I6G60_RS09355 [WP_003456483.1] | -
FACOAE180: fatty-acid-CoA thioesterase (octadecanoate) | H2O + Stearoyl-CoA (n-C18:0CoA) => CoA + H+ + octadecanoate (n-C18:0) | cytosol | 3.1.2.2 | I6G60_RS09355 [WP_003456483.1] | -
FACOAE181: fatty-acid-CoA thioesterase (octadecenoate) | H2O + Octadecenoyl-CoA (n-C18:1CoA) => CoA + H+ + octadecenoate (n-C18:1) | cytosol | - | I6G60_RS09355 [WP_003456483.1] | -
HACLCOAOR: (3S)-3-Hydroxyacyl-CoA:NAD+ oxidoreductase | (S)-3-Hydroxyacyl-CoA + NAD+ <=> 3-Oxoacyl-CoA + H+ + NADH | cytosol | - | HA1_RS13155 | -
HBCOAOR: (S)-3-Hydroxybutanoyl-CoA:NADP+ oxidoreductase | 3-Hydroxybutanoyl-CoA + NADP+ <=> Acetoacetyl-CoA + 2 H+ + NADPH | cytosol | - | WP_003482295.1 or HA1_RS13155 | -
HMR_0350: Palmitoyl Coenzyme A Hydrolase | H2O + alpha-Linolenoyl-CoA => CoA + H+ + alpha-linolenate | cytosol | 3.1.2.2 | I6G60_RS09355 [WP_003456483.1] | -
HMR_0362: Palmitoyl Coenzyme A Hydrolase | H2O + timnodonyl coenzyme A => CoA + H+ + timnodonic acid C20:5, n-3 | cytosol | 3.1.2.2 | I6G60_RS09355 [WP_003456483.1] | -
HMR_0378: Palmitoyl Coenzyme A Hydrolase | cervonyl coenzyme A + H2O => CoA + cervonic acid, C22:6 n-3 + H+ | cytosol | 3.1.2.2 | I6G60_RS09355 [WP_003456483.1] | -
HMR_0398: Palmitoyl Coenzyme A Hydrolase | H2O + linoleic coenzyme A => CoA + H+ + linoleate | cytosol | 3.1.2.2 | I6G60_RS09355 [WP_003456483.1] | -
HMR_0402: Palmitoyl Coenzyme A Hydrolase | H2O + gamma-linolenoyl-CoA(4-) => CoA + H+ + gamma-linolenate | cytosol | 3.1.2.2 | I6G60_RS09355 [WP_003456483.1] | -
HMR_0406: Palmitoyl Coenzyme A Hydrolase | dihomo-gamma-linolenyl coenzyme A + H2O => CoA + dihomo-gamma-linolenic acid (n-6) + H+ | cytosol | 3.1.2.2 | I6G60_RS09355 [WP_003456483.1] | -
HMR_0410: Palmitoyl Coenzyme A Hydrolase | arachidonoyl-CoA(4-) + H2O => arachidonate + CoA + H+ | cytosol | 3.1.2.2 | I6G60_RS09355 [WP_003456483.1] | -
MCOATA: Malonyl Coenzyme A-Acp Transacylase | acyl carrier protein + Malonyl-CoA <=> CoA + Malonyl-[acyl-carrier protein] | cytosol | 2.3.1.85 | WP_003481185.1 or HA1_RS06745 | -
PCOAAT: Palmitoyl-CoA:retinol O-acyltransferase | O2 + Palmitoyl-CoA (n-C16:0CoA) + All-trans-Retinol => Retinyl Palmitate + CoA + H2O | cytosol | - | pta [WP_003458455.1] or HA1_RS10045 | -

Genes: HA1_RS12410, I6G60_RS04325, WP_003474800.1, HA1_RS06740, HA1_RS06755, I6G60_RS09355, HA1_RS13155, WP_003482295.1, WP_003481185.1, HA1_RS06745, pta, HA1_RS10045